Fatty acid biosynthesis in Bifidobacterium longum subsp longum 2 2B
Subsystem of AGORA2 Bifidobacterium longum subsp longum 2 2B, a genome-scale metabolic model of Bifidobacterium longum subsp longum 2 2B, version 2.01. It holds 3 reactions and 1 gene.

1. 3-Hydroxy-OPC4-CoA :NAD+ Oxidoreductase
   3-Hydroxy-OPC4-CoA + NAD+ <-> 3-Oxo-OPC4-CoA + H+ + NADH  (cytosol)
   Genes: WP_012471763.1

2. 3-Hydroxy-OPC6-CoA:NAD+ Oxidoreductase
   3-Hydroxy-OPC6-CoA + NAD+ <-> 3-Oxo-OPC6-CoA + H+ + NADH  (cytosol)
   Genes: WP_012471763.1

3. 3-Hydroxy-OPC8-CoA:NAD+ Oxidoreductase
   3-Hydroxy-OPC8-CoA + NAD+ <-> 3-Oxo-OPC8-CoA + H+ + NADH  (cytosol)
   Genes: WP_012471763.1